Cardiolipin Biosynthesis CL(18:1(11Z)/18:0/18:1(9Z)/22:6(4Z,7Z,10Z,13Z,16Z,19Z)) (SMP0069975, PW070989)

Organism: Mus musculus
Category: Metabolic

Summary
Cardiolipin (CL) is an important component of the inner mitochondrial membrane where it constitutes about 20% of the total lipid composition. It is essential for the optimal function of numerous enzymes that are involved in mitochondrial energy metabolism (Wikipedia). Cardiolipin biosynthesis occurs mainly in the mitochondria, but there also exists an alternative synthesis route for CDP-diacylglycerol that takes place in the endoplasmic reticulum. This second route may supplement this pathway. All membrane-localized enzymes are coloured dark green in the image. First, dihydroxyacetone phosphate (or glycerone phosphate) from glycolysis is used by the cytosolic enzyme glycerol-3-phosphate dehydrogenase [NAD(+)] to synthesize sn-glycerol 3-phosphate. Second, the mitochondrial outer membrane enzyme glycerol-3-phosphate acyltransferase esterifies an acyl-group to the sn-1 position of sn-glycerol 3-phosphate to form 1-acyl-sn-glycerol 3-phosphate (lysophosphatidic acid or LPA). Third, the enzyme 1-acyl-sn-glycerol-3-phosphate acyltransferase converts LPA into phosphatidic acid (PA or 1,2-diacyl-sn-glycerol 3-phosphate) by esterifying an acyl-group to the sn-2 position of the glycerol backbone. PA is then transferred to the inner mitochondrial membrane to continue cardiolipin synthesis. Fourth, magnesium-dependent phosphatidate cytidylyltransferase catalyzes the conversion of PA into CDP-diacylglycerol. Fifth, CDP-diacylglycerol--glycerol-3-phosphate 3-phosphatidyltransferase synthesizes phosphatidylglycerophosphate (PGP). Sixth, phosphatidylglycerophosphatase and protein-tyrosine phosphatase dephosphorylates PGP to form phosphatidylglycerol (PG). Last, cardiolipin synthase catalyzes the synthesis of cardiolipin by transferring a phosphatidyl group from a second CDP-diacylglycerol to PG. It requires a divalent metal cation cofactor.

Reactions and transport
1. NADH + Dihydroxyacetone phosphate + Hydrogen Ion => NAD + Glycerol 3-phosphate; catalysed by Glycerol-3-phosphate dehydrogenase [NAD(+)], cytoplasmic (Gpd1)
2. Glycerol 3-phosphate + cis-Vaccenoyl-CoA => Coenzyme A + LPA(18:1(11Z)/0:0); catalysed by Glycerol-3-phosphate acyltransferase 1, mitochondrial (Gpam)
3. Stearoyl-CoA + LPA(18:1(11Z)/0:0) => Coenzyme A + PA(18:1(11Z)/18:0); catalysed by 1-acyl-sn-glycerol-3-phosphate acyltransferase epsilon (Agpat5)
4. Transport: PA(18:1(11Z)/18:0) [Mitochondrial Outer Membrane] => PA(18:1(11Z)/18:0) [Mitochondrial Inner Membrane]
5. Cytidine triphosphate + PA(18:1(11Z)/18:0) => CDP-DG(18:1(11Z)/18:0) + Pyrophosphate; catalysed by Phosphatidate cytidylyltransferase 2 (Cds2); EC 2.7.7.41
6. CDP-DG(18:1(11Z)/18:0) + Glycerol 3-phosphate => Cytidine monophosphate + PGP(18:1(11Z)/18:0); catalysed by CDP-diacylglycerol--glycerol-3-phosphate 3-phosphatidyltransferase, mitochondrial (Pgs1); EC 2.7.8.5
7. Water + PGP(18:1(11Z)/18:0) => Phosphate + PG(18:1(11Z)/18:0); catalysed by Phosphatidylglycerophosphatase and protein-tyrosine phosphatase 1 (Ptpmt1)
8. CDP-DG(18:1(9Z)/22:6(4Z,7Z,10Z,13Z,16Z,19Z)) + PG(18:1(11Z)/18:0) => Cytidine monophosphate + CL(18:1(11Z)/18:0/18:1(9Z)/22:6(4Z,7Z,10Z,13Z,16Z,19Z)); catalysed by Cardiolipin synthase (CMP-forming) (Crls1)

Linked pathways
Glycolysis via Dihydroxyacetone phosphate

Proteins
Glycerol-3-phosphate acyltransferase 1, mitochondrial (Gpam, Q61586); Phosphatidylglycerophosphatase and protein-tyrosine phosphatase 1 (Ptpmt1, Q66GT5); CDP-diacylglycerol--glycerol-3-phosphate 3-phosphatidyltransferase, mitochondrial (Pgs1, Q8BHF7); Phosphatidate cytidylyltransferase 2 (Cds2, Q99L43); 1-acyl-sn-glycerol-3-phosphate acyltransferase epsilon (Agpat5, Q9D1E8); Cardiolipin synthase (CMP-forming) (Crls1, Q80ZM8); Glycerol-3-phosphate dehydrogenase [NAD(+)], cytoplasmic (Gpd1, P13707)

Metabolites
CDP-DG(18:1(11Z)/18:0); CDP-DG(18:1(9Z)/22:6(4Z,7Z,10Z,13Z,16Z,19Z)); CL(18:1(11Z)/18:0/18:1(9Z)/22:6(4Z,7Z,10Z,13Z,16Z,19Z)); Coenzyme A; Cytidine monophosphate; Cytidine triphosphate; Dihydroxyacetone phosphate; Glycerol 3-phosphate; Hydrogen Ion; LPA(18:1(11Z)/0:0); NAD; NADH; PA(18:1(11Z)/18:0); PG(18:1(11Z)/18:0); PGP(18:1(11Z)/18:0); Phosphate; Pyrophosphate; Stearoyl-CoA; Water; cis-Vaccenoyl-CoA